One subsystem of AGORA2 Lachnospiraceae bacterium 5 1 57FAA, a genome-scale metabolic model of Lachnospiraceae bacterium 5 1 57FAA, version 2.01: 145 reactions and 117 genes (part 2 of 2).
Reactions are grouped by the subsystem they have in other AGORA2 strains.

- ATP [cytoplasm] + Glycyl-L-methionine [extracellular] + H2O [cytoplasm] => ADP [cytoplasm] + Glycyl-L-methionine [cytoplasm] + H+ [cytoplasm] + phosphate [cytoplasm]. Glycyl-L-methionine transport via ABC system, encoded by HMPREF0993_RS01335 or HMPREF0993_RS04425 or HMPREF0993_RS02580 or HMPREF0993_RS15925 or HMPREF0993_RS03510 or HMPREF0993_RS04415 or HMPREF0993_RS01345 or HMPREF0993_RS03520 or HMPREF0993_RS04420 or HMPREF0993_RS15920 or HMPREF0993_RS16050 or HMPREF0993_RS03515 or HMPREF0993_RS02585 or HMPREF0993_RS15320 or HMPREF0993_RS01355 or HMPREF0993_RS16035 or HMPREF0993_RS02600 or HMPREF0993_RS15905 or HMPREF0993_RS04405 or HMPREF0993_RS03530. MetaNetX MNXR66730.
- ATP [cytoplasm] + Glycylphenylalanine [extracellular] + H2O [cytoplasm] => ADP [cytoplasm] + Glycylphenylalanine [cytoplasm] + H+ [cytoplasm] + phosphate [cytoplasm]. Glycyl-L-phenylalanine transport via ABC system, encoded by HMPREF0993_RS02580 or HMPREF0993_RS03510 or HMPREF0993_RS15925 or HMPREF0993_RS01335 or HMPREF0993_RS04425 or HMPREF0993_RS04415 or HMPREF0993_RS01345 or HMPREF0993_RS03520 or HMPREF0993_RS04420 or HMPREF0993_RS15920 or HMPREF0993_RS16050 or HMPREF0993_RS02585 or HMPREF0993_RS03515 or HMPREF0993_RS15320 or HMPREF0993_RS16035 or HMPREF0993_RS01355 or HMPREF0993_RS02600 or HMPREF0993_RS15905 or HMPREF0993_RS03530 or HMPREF0993_RS04405. MetaNetX MNXR29610.
- ATP [cytoplasm] + Glycylproline [extracellular] + H2O [cytoplasm] => ADP [cytoplasm] + Glycylproline [cytoplasm] + H+ [cytoplasm] + phosphate [cytoplasm]. Glycyl-L-proline transport via ABC system, encoded by HMPREF0993_RS04425 or HMPREF0993_RS01335 or HMPREF0993_RS15925 or HMPREF0993_RS03510 or HMPREF0993_RS02580 or HMPREF0993_RS01345 or HMPREF0993_RS03520 or HMPREF0993_RS04415 or HMPREF0993_RS02585 or HMPREF0993_RS03515 or HMPREF0993_RS16050 or HMPREF0993_RS15920 or HMPREF0993_RS04420 or HMPREF0993_RS15320 or HMPREF0993_RS03530 or HMPREF0993_RS04405 or HMPREF0993_RS02600 or HMPREF0993_RS15905 or HMPREF0993_RS16035 or HMPREF0993_RS01355. MetaNetX MNXR27780.
- ATP [cytoplasm] + Glycyl-L-tyrosine [extracellular] + H2O [cytoplasm] => ADP [cytoplasm] + Glycyl-L-tyrosine [cytoplasm] + H+ [cytoplasm] + phosphate [cytoplasm]. Glycyl-L-tyrosine transport via ABC system, encoded by HMPREF0993_RS01335 or HMPREF0993_RS04425 or HMPREF0993_RS02580 or HMPREF0993_RS15925 or HMPREF0993_RS03510 or HMPREF0993_RS01345 or HMPREF0993_RS03520 or HMPREF0993_RS04415 or HMPREF0993_RS04420 or HMPREF0993_RS16050 or HMPREF0993_RS15920 or HMPREF0993_RS03515 or HMPREF0993_RS02585 or HMPREF0993_RS15320 or HMPREF0993_RS04405 or HMPREF0993_RS03530 or HMPREF0993_RS01355 or HMPREF0993_RS16035 or HMPREF0993_RS02600 or HMPREF0993_RS15905. MetaNetX MNXR29611.
- Glycine [extracellular] + Sodium [extracellular] <=> Glycine [cytoplasm] + Sodium [cytoplasm]. glycine reversible transport via sodium symport, encoded by HMPREF0993_RS10095 or HMPREF0993_RS10690. MetaNetX MNXR2779.
- H2O [extracellular] <=> H2O [cytoplasm]. H2O Transport via Diffusion, no gene assigned. MetaNetX MNXR98641.
- ATP [cytoplasm] + H2O [cytoplasm] + Protoheme [extracellular] => ADP [cytoplasm] + H+ [cytoplasm] + Protoheme [cytoplasm] + phosphate [cytoplasm]. Heme transport via ABC system (EC 3.6.3.41), no gene assigned. MetaNetX MNXR76153.
- ATP [cytoplasm] + H2O [cytoplasm] + hexanesulfonate [extracellular] => ADP [cytoplasm] + H+ [cytoplasm] + hexanesulfonate [cytoplasm] + phosphate [cytoplasm]. hexanesulfonate transport via ABC system, encoded by HMPREF0993_RS16245 and HMPREF0993_RS16265 and unknown gene. MetaNetX MNXR79916.
- ATP [cytoplasm] + H2O [cytoplasm] + Hg2+ [cytoplasm] => ADP [cytoplasm] + H+ [cytoplasm] + Hg2+ [extracellular] + phosphate [cytoplasm]. Mercury (Hg+2) ABC transporter, encoded by HMPREF0993_RS07690 or HMPREF0993_RS07680. MetaNetX MNXR2956.
- ATP [cytoplasm] + H2O [cytoplasm] + L-histidine [extracellular] => ADP [cytoplasm] + H+ [cytoplasm] + L-histidine [cytoplasm] + phosphate [cytoplasm]. L-histidine transport via ABC system (EC 3.6.3.21), encoded by HMPREF0993_RS10115. MetaNetX MNXR2971.
- Hypoxanthine [extracellular] <=> Hypoxanthine [cytoplasm]. Hypoxanthine Transport, encoded by HMPREF0993_RS13090. MetaNetX MNXR100749.
- H+ [extracellular] + L-isoleucine [extracellular] <=> H+ [cytoplasm] + L-isoleucine [cytoplasm]. L-isoleucine reversible transport via proton symport, encoded by HMPREF0993_RS07370 or HMPREF0993_RS07140 or HMPREF0993_RS07135. MetaNetX MNXR3095.
- ATP [cytoplasm] + H2O [cytoplasm] + Isethionic acid [extracellular] => ADP [cytoplasm] + H+ [cytoplasm] + Isethionic acid [cytoplasm] + phosphate [cytoplasm]. isethionate transport via ABC system, encoded by HMPREF0993_RS16245 and unknown gene and HMPREF0993_RS16265. MetaNetX MNXR3136.
- H+ [extracellular] + Lactulose [extracellular] <=> H+ [cytoplasm] + Lactulose [cytoplasm]. Lactulose transport via proton symport, no gene assigned.
- lithocholate [cytoplasm] + H+ [cytoplasm] <=> lithocholate [extracellular] + H+ [extracellular]. Lithocholate exporter, encoded by 658085.3.3082.peg.
- L-cysteate(1-) [extracellular] + ATP [cytoplasm] + H2O [cytoplasm] => L-cysteate(1-) [cytoplasm] + ADP [cytoplasm] + H+ [cytoplasm] + phosphate [cytoplasm]. L-cysteate transport via ABC system, encoded by HMPREF0993_RS16245 and unknown gene and HMPREF0993_RS16265. MetaNetX MNXR27800.
- H+ [extracellular] + L-leucine [extracellular] <=> H+ [cytoplasm] + L-leucine [cytoplasm]. L-leucine reversible transport via proton symport, encoded by HMPREF0993_RS07370 or HMPREF0993_RS07140 or HMPREF0993_RS07135. MetaNetX MNXR3223.
- H+ [extracellular] + L-lactate [extracellular] <=> H+ [cytoplasm] + L-lactate [cytoplasm]. L-Lactate Reversible Transport via Proton Symport, encoded by HMPREF0993_RS01960. MetaNetX MNXR101277.
- ATP [cytoplasm] + H2O [cytoplasm] + Maltohexaose [extracellular] => ADP [cytoplasm] + H+ [cytoplasm] + Maltohexaose [cytoplasm] + phosphate [cytoplasm]. maltohexaose transport via ABC system, encoded by HMPREF0993_RS13885 or HMPREF0993_RS14500 or HMPREF0993_RS03735 or HMPREF0993_RS13880 or HMPREF0993_RS00735. MetaNetX MNXR55687.
- ATP [cytoplasm] + H2O [cytoplasm] + maltotriose [extracellular] => ADP [cytoplasm] + H+ [cytoplasm] + maltotriose [cytoplasm] + phosphate [cytoplasm]. Maltotriose transport via ABC system (EC 3.6.3), encoded by HMPREF0993_RS13885 and unknown genes and (HMPREF0993_RS13880 or HMPREF0993_RS03735 or HMPREF0993_RS00735 or HMPREF0993_RS14500). MetaNetX MNXR55689.
- ATP [cytoplasm] + H2O [cytoplasm] + Maltose [extracellular] => ADP [cytoplasm] + H+ [cytoplasm] + Maltose [cytoplasm] + phosphate [cytoplasm]. maltose transport via ABC system (EC 3.6.3.19), encoded by (HMPREF0993_RS09860 and HMPREF0993_RS09865 and unknown gene) or HMPREF0993_RS04710 or HMPREF0993_RS14490 or (unknown gene and (HMPREF0993_RS14500 or HMPREF0993_RS13880 or HMPREF0993_RS03735 or HMPREF0993_RS00735) and HMPREF0993_RS13885). MetaNetX MNXR3403.
- Maltose [extracellular] + Phosphoenolpyruvate [cytoplasm] => Maltose 6-phosphate [cytoplasm] + Pyruvate [cytoplasm]. maltose transport via PEP:Pyr PTS, encoded by unknown genes and (HMPREF0993_RS13095 or HMPREF0993_RS13120) and HMPREF0993_RS03765. MetaNetX MNXR3404.
- D-Mannose [extracellular] + Phosphoenolpyruvate [cytoplasm] => D-Mannose 6-phosphate [cytoplasm] + Pyruvate [cytoplasm]. D-mannose transport via PEP:Pyr PTS, encoded by unknown gene and (HMPREF0993_RS13095 or HMPREF0993_RS13120) and unknown gene and HMPREF0993_RS03765 and unknown gene. MetaNetX MNXR3429.
- ATP [cytoplasm] + H2O [cytoplasm] + L-methionyl-L-alanine [extracellular] => ADP [cytoplasm] + H+ [cytoplasm] + L-methionyl-L-alanine [cytoplasm] + phosphate [cytoplasm]. L-methionyl-L-alanine transport via ABC system, encoded by HMPREF0993_RS01335 or HMPREF0993_RS04425 or HMPREF0993_RS02580 or HMPREF0993_RS15925 or HMPREF0993_RS03510 or HMPREF0993_RS04415 or HMPREF0993_RS03520 or HMPREF0993_RS01345 or HMPREF0993_RS03515 or HMPREF0993_RS02585 or HMPREF0993_RS04420 or HMPREF0993_RS16050 or HMPREF0993_RS15920 or HMPREF0993_RS15320 or HMPREF0993_RS04405 or HMPREF0993_RS03530 or HMPREF0993_RS15905 or HMPREF0993_RS02600 or HMPREF0993_RS01355 or HMPREF0993_RS16035. MetaNetX MNXR79907.
- ATP [cytoplasm] + H2O [cytoplasm] + D-Methionine [extracellular] => ADP [cytoplasm] + H+ [cytoplasm] + D-Methionine [cytoplasm] + phosphate [cytoplasm]. D-methionine transport via ABC system, encoded by unknown gene and HMPREF0993_RS02410 and HMPREF0993_RS02400. MetaNetX MNXR3489.
- ATP [cytoplasm] + H2O [cytoplasm] + L-Methionine Sulfoxide [extracellular] => ADP [cytoplasm] + H+ [cytoplasm] + L-Methionine Sulfoxide [cytoplasm] + phosphate [cytoplasm]. L-methionine S-oxide transport via ABC system, encoded by unknown gene and HMPREF0993_RS02410 and HMPREF0993_RS02400. MetaNetX MNXR3496.
- ATP [cytoplasm] + H2O [cytoplasm] + L-methionine-R-sulfoxide [extracellular] => ADP [cytoplasm] + H+ [cytoplasm] + L-methionine-R-sulfoxide [cytoplasm] + phosphate [cytoplasm]. L-methionine R-oxide transport via ABC system, encoded by HMPREF0993_RS02400 and unknown gene and HMPREF0993_RS02410. MetaNetX MNXR27805.
- ATP [cytoplasm] + H2O [cytoplasm] + L-methionine [extracellular] => ADP [cytoplasm] + H+ [cytoplasm] + L-methionine [cytoplasm] + phosphate [cytoplasm]. L-methionine transport via ABC system, encoded by HMPREF0993_RS02410 and unknown gene and HMPREF0993_RS02400. MetaNetX MNXR3503.
- ATP [cytoplasm] + H2O [cytoplasm] + magnesium [extracellular] => ADP [cytoplasm] + H+ [cytoplasm] + magnesium [cytoplasm] + phosphate [cytoplasm]. magnesium transport via ABC system (EC 3.6.3.2), no gene assigned. MetaNetX MNXR3513.
- Menaquinone 7 [extracellular] => Menaquinone 7 [cytoplasm]. Menaquinone secretion (menaquinone 7), no gene assigned. MetaNetX MNXR80882.
- D-Mannitol [extracellular] + Phosphoenolpyruvate [cytoplasm] => D-Mannitol 1-phosphate [cytoplasm] + Pyruvate [cytoplasm]. mannitol transport via PEP:Pyr PTS, encoded by HMPREF0993_RS03765 and unknown gene and (HMPREF0993_RS13120 or HMPREF0993_RS13095) and unknown genes. MetaNetX MNXR38088.
- H+ [extracellular] + Mn2+ [extracellular] => H+ [cytoplasm] + Mn2+ [cytoplasm]. manganese transport in via proton symport, no gene assigned. MetaNetX MNXR69476.
- ATP [cytoplasm] + H2O [cytoplasm] + 3-(n-Morpholino)Propanesulfonic Acid [extracellular] => ADP [cytoplasm] + H+ [cytoplasm] + 3-(n-Morpholino)Propanesulfonic Acid [cytoplasm] + phosphate [cytoplasm]. MOPS transport via ABC system, encoded by unknown gene and HMPREF0993_RS16265 and HMPREF0993_RS16245. MetaNetX MNXR79918.
- ATP [cytoplasm] + H2O [cytoplasm] + methanesulfonate [extracellular] => ADP [cytoplasm] + H+ [cytoplasm] + methanesulfonate [cytoplasm] + phosphate [cytoplasm]. methanesulfonate transport via ABC system (periplasm), encoded by HMPREF0993_RS16245 and unknown gene and HMPREF0993_RS16265. MetaNetX MNXR3635.
- H+ [extracellular] + Sodium [cytoplasm] <=> H+ [cytoplasm] + Sodium [extracellular]. Sodium Proton Antiporter (H:Na Is 1:1), encoded by HMPREF0993_RS00710 or HMPREF0993_RS08425 or (HMPREF0993_RS09135 and (HMPREF0993_RS08425 or HMPREF0993_RS00710)). MetaNetX MNXR101803.
- Ammonium [extracellular] <=> Ammonium [cytoplasm]. Transport of Ammonium ion (EC 3.2.1.18), no gene assigned. MetaNetX MNXR82602.
- NMN [extracellular] => NMN [cytoplasm]. NMN permease, encoded by HMPREF0993_RS14080. MetaNetX MNXR3830.
- ATP [cytoplasm] + H2O [cytoplasm] + Nitrate [extracellular] => ADP [cytoplasm] + H+ [cytoplasm] + Nitrate [cytoplasm] + phosphate [cytoplasm]. nitrate transport via ABC system, encoded by HMPREF0993_RS00240. MetaNetX MNXR19979.
- O2 [extracellular] => O2 [cytoplasm]. O2 transport in via diffusion, no gene assigned.
- H+ [extracellular] + octadecanoate (n-C18:0) [extracellular] => H+ [cytoplasm] + octadecanoate (n-C18:0) [cytoplasm]. Octadecanoate transport via proton symport, no gene assigned. MetaNetX MNXR3943.
- ATP [cytoplasm] + H2O [cytoplasm] + Lead [cytoplasm] => ADP [cytoplasm] + H+ [cytoplasm] + Lead [extracellular] + phosphate [cytoplasm]. Lead (Pb+2) ABC transporter, encoded by HMPREF0993_RS07680 or HMPREF0993_RS07690. MetaNetX MNXR94339.
- H+ [extracellular] + L-phenylalanine [extracellular] <=> H+ [cytoplasm] + L-phenylalanine [cytoplasm]. L-phenylalanine reversible transport via proton symport, no gene assigned. MetaNetX MNXR29122.
- ATP [cytoplasm] + H2O [cytoplasm] + phosphate [extracellular] => ADP [cytoplasm] + H+ [cytoplasm] + 2 phosphate [cytoplasm]. phosphate transport via ABC system (EC 3.6.3.27), encoded by HMPREF0993_RS10820 and HMPREF0993_RS10815 and HMPREF0993_RS10825 and HMPREF0993_RS10810. MetaNetX MNXR4293.
- 3 Sodium [extracellular] + phosphate [extracellular] => 3 Sodium [cytoplasm] + phosphate [cytoplasm]. PIt7ir, encoded by HMPREF0993_RS03285 or HMPREF0993_RS06980 or HMPREF0993_RS05535.
- Sodium [extracellular] + (R)-Pantothenate [extracellular] => Sodium [cytoplasm] + (R)-Pantothenate [cytoplasm]. Pantothenate sodium symporter, no gene assigned. MetaNetX MNXR103054.
- Sodium [extracellular] + L-proline [extracellular] <=> Sodium [cytoplasm] + L-proline [cytoplasm]. proline transporter, encoded by HMPREF0993_RS12375. MetaNetX MNXR4455.
- ATP [cytoplasm] + H2O [cytoplasm] + Putrescine [extracellular] => ADP [cytoplasm] + H+ [cytoplasm] + phosphate [cytoplasm] + Putrescine [cytoplasm]. Putrescine-ABC transport (EC 3.6.3.31), encoded by HMPREF0993_RS09925 and unknown genes and HMPREF0993_RS09920 and unknown gene and HMPREF0993_RS09930 and unknown gene. MetaNetX MNXR29076.
- H+ [extracellular] + Riboflavin [extracellular] <=> H+ [cytoplasm] + Riboflavin [cytoplasm]. riboflavin transport in via proton symport reversible, encoded by HMPREF0993_RS02755 or HMPREF0993_RS14980. MetaNetX MNXR4624.
- Phosphoenolpyruvate [cytoplasm] + Salicin [extracellular] => Pyruvate [cytoplasm] + Salicin 6-phosphate [cytoplasm]. salicin transport via PEP:Pyr PTS, encoded by unknown genes and HMPREF0993_RS03765 and (HMPREF0993_RS13120 or HMPREF0993_RS13095). MetaNetX MNXR55898.
- Phosphoenolpyruvate [cytoplasm] + D-glucitol [extracellular] => Pyruvate [cytoplasm] + D-Sorbitol 6-phosphate [cytoplasm]. D sorbitol transport via PEPPyr PTS, encoded by HMPREF0993_RS03765 and unknown genes and (HMPREF0993_RS13095 or HMPREF0993_RS13120) and unknown gene. MetaNetX MNXR4785.
- ATP [cytoplasm] + H2O [cytoplasm] + Siroheme [extracellular] => ADP [cytoplasm] + H+ [cytoplasm] + phosphate [cytoplasm] + Siroheme [cytoplasm]. Siroheme transport via ABC system, no gene assigned.
- H+ [extracellular] + sulfate [extracellular] <=> H+ [cytoplasm] + sulfate [cytoplasm]. sulfate transport in via proton symport, no gene assigned. MetaNetX MNXR4870.
- ATP [cytoplasm] + H2O [cytoplasm] + Spermidine [extracellular] => ADP [cytoplasm] + H+ [cytoplasm] + phosphate [cytoplasm] + Spermidine [cytoplasm]. spermidine transport via ABC system (EC 3.6.3.31), encoded by unknown genes and HMPREF0993_RS09925 and unknown genes and HMPREF0993_RS09930 and HMPREF0993_RS09920. MetaNetX MNXR29075.
- H+ [extracellular] + Succinate [extracellular] <=> H+ [cytoplasm] + Succinate [cytoplasm]. succinate transport via proton symport, no gene assigned. MetaNetX MNXR4949.
- Phosphoenolpyruvate [cytoplasm] + Sucrose [extracellular] => Pyruvate [cytoplasm] + Sucrose 6-phosphate [cytoplasm]. sucrose transport via PEP:Pyr PTS (EC 2.7.1.69), encoded by unknown genes and HMPREF0993_RS03765 and (HMPREF0993_RS13120 or HMPREF0993_RS13095). MetaNetX MNXR4963.
- ATP [cytoplasm] + H2O [cytoplasm] + sulfoacetate [extracellular] => ADP [cytoplasm] + H+ [cytoplasm] + phosphate [cytoplasm] + sulfoacetate [cytoplasm]. sulfoacetate transport via ABC system, encoded by HMPREF0993_RS16265 and unknown gene and HMPREF0993_RS16245. MetaNetX MNXR4964.
- ATP [cytoplasm] + H2O [cytoplasm] + Taurine [extracellular] => ADP [cytoplasm] + H+ [cytoplasm] + phosphate [cytoplasm] + Taurine [cytoplasm]. taurine transport via ABC system (EC 3.6.3.36), encoded by (HMPREF0993_RS16265 and unknown gene and HMPREF0993_RS16245) or HMPREF0993_RS00240. MetaNetX MNXR4988.
- H+ [cytoplasm] + Thiamin [extracellular] <=> H+ [extracellular] + Thiamin [cytoplasm]. Thiamine Transport in via Proton Antiport, encoded by HMPREF0993_RS01990 or HMPREF0993_RS02000. MetaNetX MNXR104829.
- Phosphoenolpyruvate [cytoplasm] + Trehalose [extracellular] => Pyruvate [cytoplasm] + alpha,alpha-Trehalose 6-phosphate [cytoplasm]. trehalose transport via PEP:Pyr PTS (EC 2.7.1.69), encoded by (HMPREF0993_RS13095 or HMPREF0993_RS13120) and unknown gene and HMPREF0993_RS03765 and unknown gene. MetaNetX MNXR5126.
- H+ [extracellular] + L-tryptophan [extracellular] <=> H+ [cytoplasm] + L-tryptophan [cytoplasm]. L-tryptophan reversible transport via proton symport, no gene assigned. MetaNetX MNXR5145.
- H+ [extracellular] + tetradecanoate (n-C14:0) [extracellular] => H+ [cytoplasm] + tetradecanoate (n-C14:0) [cytoplasm]. Tetradecanoate transport via proton symport, no gene assigned. MetaNetX MNXR5159.
- H+ [extracellular] + L-tyrosine [extracellular] <=> H+ [cytoplasm] + L-tyrosine [cytoplasm]. L-tyrosine reversible transport via proton symport, no gene assigned. MetaNetX MNXR5180.
- H+ [extracellular] + uracil [extracellular] <=> H+ [cytoplasm] + uracil [cytoplasm]. uracil transport in via proton symport reversible, encoded by HMPREF0993_RS01990 or HMPREF0993_RS02000 or HMPREF0993_RS15565. MetaNetX MNXR5294.
- H+ [extracellular] + L-valine [extracellular] <=> H+ [cytoplasm] + L-valine [cytoplasm]. L-valine reversible transport via proton symport, encoded by HMPREF0993_RS07370 or HMPREF0993_RS07135 or HMPREF0993_RS07140. MetaNetX MNXR5323.
- aldehydo-D-xylose [extracellular] <=> aldehydo-D-xylose [cytoplasm]. D-Xylose Reversible Transport, encoded by HMPREF0993_RS10320 or HMPREF0993_RS08960. MetaNetX MNXR105270.
- L-glutamate [extracellular] + Sodium [extracellular] => L-glutamate [cytoplasm] + Sodium [cytoplasm]. Major Facilitator (Mfs) Tcdb:2.A.18.6.3, encoded by HMPREF0993_RS02760 or HMPREF0993_RS05840 or HMPREF0993_RS03565 or HMPREF0993_RS09050.
- Chloride [extracellular] <=> Chloride [cytoplasm]. Major Facilitator(MFS) TCDB:2.A.1.14.6, encoded by HMPREF0993_RS14285. MetaNetX MNXR1218.
- 7-Aminoclonazepam [extracellular] <=> 7-Aminoclonazepam [cytoplasm]. 7-Aminoclonazepam transport, reversible, hypothetical reaction, no gene assigned.
- 7-Amino Nitrozepam [extracellular] <=> 7-Amino Nitrozepam [cytoplasm]. 7-Amino Nitrozepam transport, reversible, hypothetical reaction, no gene assigned.
- Chloramphenicol [extracellular] <=> Chloramphenicol [cytoplasm]. Chloramphenicol transport, reversible, hypothetical reaction, no gene assigned.
- Clonazepam [extracellular] <=> Clonazepam [cytoplasm]. Clonazepam transport, reversible, hypothetical reaction, no gene assigned.
- Nitrosochloramphenicol [extracellular] <=> Nitrosochloramphenicol [cytoplasm]. Nitrosochloramphenicol transport, reversible, hypothetical reaction, no gene assigned.
- Nitrazepam, Benzalin, Neozepam [extracellular] <=> Nitrazepam, Benzalin, Neozepam [cytoplasm]. Nitrazepam transport, reversible, hypothetical reaction, no gene assigned.
- ATP [cytoplasm] + Cu2+ [extracellular] + H2O [cytoplasm] => ADP [cytoplasm] + Cu2+ [cytoplasm] + H+ [cytoplasm] + phosphate [cytoplasm]. Copper transport via ABC system (EC 3.6.3.4), encoded by HMPREF0993_RS07690 or HMPREF0993_RS07680. MetaNetX MNXR19990.
- ATP [cytoplasm] + Cu2+ [cytoplasm] + H2O [cytoplasm] => ADP [cytoplasm] + Cu2+ [extracellular] + H+ [cytoplasm] + phosphate [cytoplasm]. Copper export via ATPase (EC 3.6.3, 3.6.3.4), encoded by HMPREF0993_RS07680 or HMPREF0993_RS07690. MetaNetX MNXR19990.
- ATP [cytoplasm] + H2O [cytoplasm] + D-ribose [cytoplasm] => ADP [cytoplasm] + H+ [cytoplasm] + phosphate [cytoplasm] + D-ribose [extracellular]. D-ribose transport out via ABC system, encoded by (HMPREF0993_RS04085 or HMPREF0993_RS09395 or HMPREF0993_RS03945 or HMPREF0993_RS09400 or HMPREF0993_RS03895 or HMPREF0993_RS13940) and unknown gene and (HMPREF0993_RS04090 or HMPREF0993_RS13945 or HMPREF0993_RS03950 or HMPREF0993_RS09390 or HMPREF0993_RS03900) and HMPREF0993_RS13955. MetaNetX MNXR69860.
- ATP [cytoplasm] + H2O [cytoplasm] + D-ribose [extracellular] => ADP [cytoplasm] + H+ [cytoplasm] + phosphate [cytoplasm] + D-ribose [cytoplasm]. D-ribose transport via ABC system (EC 3.6.3.17), encoded by unknown gene and (HMPREF0993_RS13940 or HMPREF0993_RS03895 or HMPREF0993_RS09400 or HMPREF0993_RS03945 or HMPREF0993_RS09395 or HMPREF0993_RS04085) and HMPREF0993_RS13955 and (HMPREF0993_RS09390 or HMPREF0993_RS03900 or HMPREF0993_RS03950 or HMPREF0993_RS13945 or HMPREF0993_RS04090). MetaNetX MNXR69860.

Subsystem: Transport, extracellular